# Cardiolipin Biosynthesis CL(18:0/18:1(11Z)/22:5(7Z,10Z,13Z,16Z,19Z)/22:5(4Z,7Z,10Z,13Z,16Z)) (SMP0078344, PW079360)

Organism: Bos taurus
Category: Metabolic

## Summary
Cardiolipin (CL) is an important component of the inner mitochondrial membrane where it constitutes about 20% of the total lipid composition. It is essential for the optimal function of numerous enzymes that are involved in mitochondrial energy metabolism. (Wikipedia) Cardiolipin biosynthesis occurs mainly in the mitochondria, but there also exists an alternative synthesis route for CDP-diacylglycerol that takes place in the endoplasmic reticulum. This second route may supplement this pathway. All membrane-localized enzymes are coloured dark green in the image. First, dihydroxyacetone phosphate (or glycerone phosphate) from glycolysis is used by the cytosolic enzyme glycerol-3-phosphate dehydrogenase [NAD(+)] to synthesize sn-glycerol 3-phosphate. Second, the mitochondrial outer membrane enzyme glycerol-3-phosphate acyltransferase esterifies an acyl-group to the sn-1 position of sn-glycerol 3-phosphate to form 1-acyl-sn-glycerol 3-phosphate (lysophosphatidic acid or LPA). Third, the enzyme 1-acyl-sn-glycerol-3-phosphate acyltransferase converts LPA into phosphatidic acid (PA or 1,2-diacyl-sn-glycerol 3-phosphate) by esterifying an acyl-group to the sn-2 position of the glycerol backbone. PA is then transferred to the inner mitochondrial membrane to continue cardiolipin synthesis. Fourth, magnesium-dependent phosphatidate cytidylyltransferase catalyzes the conversion of PA into CDP-diacylglycerol. Fifth, CDP-diacylglycerol--glycerol-3-phosphate 3-phosphatidyltransferase synthesizes phosphatidylglycerophosphate (PGP). Sixth, phosphatidylglycerophosphatase and protein-tyrosine phosphatase dephosphorylates PGP to form phosphatidylglycerol (PG). Last, cardiolipin synthase catalyzes the synthesis of cardiolipin by transferring a phosphatidyl group from a second CDP-diacylglycerol to PG. It requires a divalent metal cation cofactor.

## Steps
1. NADH + Dihydroxyacetone phosphate + Hydrogen Ion => NAD + Glycerol 3-phosphate; enzyme: Glycerol-3-phosphate dehydrogenase [NAD(+)], cytoplasmic (GPD1)
2. Stearoyl-CoA + Glycerol 3-phosphate => Coenzyme A + LPA(18:0/0:0); enzyme: Dihydroxyacetone phosphate acyltransferase (GNPAT)
3. LPA(18:0/0:0) + cis-Vaccenoyl-CoA => Coenzyme A + PA(18:0/18:1(11Z)); enzyme: 1-acyl-sn-glycerol-3-phosphate acyltransferase delta (AGPAT4)
4. Transport: PA(18:0/18:1(11Z)) [Mitochondrial Outer Membrane] => PA(18:0/18:1(11Z)) [Mitochondrial Inner Membrane]
5. Cytidine triphosphate + PA(18:0/18:1(11Z)) => CDP-DG(18:0/18:1(11Z)) + Pyrophosphate; enzyme: Phosphatidate cytidylyltransferase 2 (CDS2); EC 2.7.7.41
6. CDP-DG(18:0/18:1(11Z)) + Glycerol 3-phosphate => Cytidine monophosphate + PGP(18:0/18:1(11Z)); enzyme: CDP-diacylglycerol--glycerol-3-phosphate 3-phosphatidyltransferase, mitochondrial (PGS1); EC 2.7.8.5
7. Water + PGP(18:0/18:1(11Z)) => PG(18:0/18:1(11Z)) + Phosphate; enzyme: Protein tyrosine phosphatase, mitochondrial 1 (PTPMT1)
8. PG(18:0/18:1(11Z)) + CDP-DG(22:5(7Z,10Z,13Z,16Z,19Z)/22:5(4Z,7Z,10Z,13Z,16Z)) => Cytidine monophosphate + CL(18:0/18:1(11Z)/22:5(7Z,10Z,13Z,16Z,19Z)/22:5(4Z,7Z,10Z,13Z,16Z)); enzyme: CRLS1 protein (CRLS1)

## Linked pathways
Glycolysis via Dihydroxyacetone phosphate

## Proteins
Glycerol-3-phosphate dehydrogenase [NAD(+)], cytoplasmic (GPD1, Q5EA88); Phosphatidate cytidylyltransferase 2 (CDS2, A0JNC1); Dihydroxyacetone phosphate acyltransferase (GNPAT, A4IF87); CDP-diacylglycerol--glycerol-3-phosphate 3-phosphatidyltransferase, mitochondrial (PGS1, Q2KJ28); CRLS1 protein (CRLS1, A5PJS7); Protein tyrosine phosphatase, mitochondrial 1 (PTPMT1, Q2NKZ7); 1-acyl-sn-glycerol-3-phosphate acyltransferase delta (AGPAT4, Q5E9R2)

## Metabolites
CDP-DG(18:0/18:1(11Z)); CDP-DG(22:5(7Z,10Z,13Z,16Z,19Z)/22:5(4Z,7Z,10Z,13Z,16Z)); CL(18:0/18:1(11Z)/22:5(7Z,10Z,13Z,16Z,19Z)/22:5(4Z,7Z,10Z,13Z,16Z)); Coenzyme A; Cytidine monophosphate; Cytidine triphosphate; Dihydroxyacetone phosphate; Glycerol 3-phosphate; Hydrogen Ion; LPA(18:0/0:0); NAD; NADH; PA(18:0/18:1(11Z)); PG(18:0/18:1(11Z)); PGP(18:0/18:1(11Z)); Phosphate; Pyrophosphate; Stearoyl-CoA; Water; cis-Vaccenoyl-CoA